Nitrogen metabolism in Bacillus anthracis str. Sterne
Subsystem of KBase model GCF_000008165.1, a genome-scale metabolic model of Bacillus anthracis str. Sterne. It holds 5 reactions and 5 genes.
The model file names no subsystems; reactions are grouped by the subsystem or pathway that their identifiers have in BiGG, VMH, KEGG or MetaCyc, so a group may be only a fragment of its pathway.

- 3 NADH + 5 H+ + Nitrite -> 2 H2O + 3 NAD + NH3 in the cytosol. ammonium-hydroxide:NADP+ oxidoreductase (EC 1.6.6.-, 1.7.1.15, 1.7.1.4), encoded by BAS1996 and BAS1997.
- H+ + H2CO3 <-> H2O + CO2 in the cytosol. carbonate hydro-lyase (carbon-dioxide-forming) (EC 4.2.1.1), encoded by BAS2957 and BAS4689. KEGG R00132.
- NADH + 2 O2 + 2 NO <-> NAD + H+ + 2 Nitrate in the cytosol. nitric oxide, NAD(P)H2:oxygen oxidoreductase (EC 1.14.12.17), encoded by BAS1357. KEGG R05724.
- NADPH + 2 O2 + 2 NO <-> NADP + H+ + 2 Nitrate in the cytosol. nitric oxide, NADPH2:oxygen oxidoreductase (EC 1.14.12.17), encoded by BAS1357. KEGG R05725.
- 3 NADPH + 5 H+ + Nitrite -> 2 H2O + 3 NADP + NH3 in the cytosol. Nitrite reductase (NAD(P)H) (EC 1.7.1.4), encoded by BAS1997 or BAS1996.

Genes: BAS1996, BAS1997, BAS2957, BAS4689, BAS1357